Lipoic acid metabolism in an organism or community that the file does not name
Subsystem of model_Cauris2020 (icakin/Candidas), a genome-scale metabolic model of an organism or community that the file does not name. It holds 6 reactions and 8 genes.

1. Octanoyl-[acp] + Lipoyl-carrier protein E2 <=> [Lipoyl-carrier protein E2]-N6-octanoyl-L-lysine + Acyl-carrier protein, EC 2.3.1.181
   C05752_Octanoyl-[acp] + C22158_Lipoyl-carrier protein E2 <=> C00229_Acyl-carrier protein + C22160_[Lipoyl-carrier protein E2]-N6-octanoyl-L-lysine  (mitochondria)
   Genes: XP_085451384.1 or XP_085451779.1 or XP_085452048.1 or XP_085452466.1 or XP_085453589.1 or XP_085453932.1 or XP_085454717.1 or XP_085454730.1
   KEGG R12427

2. Octanoyl-[acp] + Glycine cleavage system H <=> [Glycine cleavage system H]-N6-octanoyl-L-lysine + Acyl-carrier protein, EC 2.3.1.181
   C22157_Glycine cleavage system H + C05752_Octanoyl-[acp] <=> C22159_[Glycine cleavage system H]-N6-octanoyl-L-lysine + C00229_Acyl-carrier protein  (mitochondria)
   Genes: XP_085451384.1 or XP_085451779.1 or XP_085452048.1 or XP_085452466.1 or XP_085453589.1 or XP_085453932.1 or XP_085454717.1 or XP_085454730.1
   KEGG R12428

3. ATP + Octanoic acid + Lipoyl-carrier protein E2 <=> [Lipoyl-carrier protein E2]-N6-octanoyl-L-lysine + AMP + Diphosphate, EC 6.3.1.20
   C00002_ATP + C06423_Octanoic acid + C22158_Lipoyl-carrier protein E2 <=> C22160_[Lipoyl-carrier protein E2]-N6-octanoyl-L-lysine + C00013_Diphosphate + C00020_AMP  (mitochondria)
   KEGG R12429

4. ATP + (R)-Lipoate + Glycine cleavage system H <=> Lipoylprotein + AMP + Diphosphate, EC 6.3.1.20
   C00002_ATP + C22157_Glycine cleavage system H + C16241_(R)-Lipoate <=> C00013_Diphosphate + C02051_Lipoylprotein + C00020_AMP  (mitochondria)
   KEGG R12433

5. ATP + (R)-Lipoate <=> Diphosphate + Lipoyl-AMP, EC 6.3.1.20
   C00002_ATP + C16241_(R)-Lipoate <=> C16238_Lipoyl-AMP + C00013_Diphosphate  (mitochondria)
   KEGG R07770

6. ATP + (R)-Lipoate + Lipoyl-carrier protein E2 <=> Enzyme N6-(lipoyl)lysine + AMP + Diphosphate, EC 6.3.1.20
   C00002_ATP + C16241_(R)-Lipoate + C22158_Lipoyl-carrier protein E2 <=> C00013_Diphosphate + C15972_Enzyme N6-(lipoyl)lysine + C00020_AMP  (mitochondria)
   KEGG R12449